GDP-glucose biosynthesis in an organism or community that the file does not name
Subsystem of filtered-Reactions.tbl (DriesClose/Validation-PaRMMoSaHN), a genome-scale metabolic model of an organism or community that the file does not name. It holds 5 reactions and 2 genes.

reaction | equation | compartment | EC | gene rule | PMID
rxn00704_c0: alpha-D-Glucose 1-phosphate 1,6-phosphomutase | Glucose-1-phosphate <=> D-glucose-6-phosphate | cytosol | 5.4.2.2, 2.7.5.1 | NOEMGP_11010 | -
rxn00778_c0: D-Ribose 1,5-phosphomutase | Ribose 1-phosphate <=> ribose-5-phosphate | cytosol | 5.4.2.7, 2.7.5.6 | NOEMGP_05600 or NOEMGP_11010 | -
rxn02379_c0: alpha-D-Hexose 1-phosphate 1,6-phosphomutase | alpha-D-Hexose 1-phosphate <=> alpha-D-Hexose 6-phosphate | cytosol | 5.4.2.2, 2.7.5.1 | NOEMGP_11010 | -
rxn12204_c0: alpha-D-glucose 1,6-phosphomutase | Glucose-1-phosphate <=> beta-D-Glucose 6-phosphate | cytosol | 5.4.2.2, 2.7.5.1 | NOEMGP_11010 | -
rxn15115_c0: D-Ribose 1,5-phosphomutase | Ribose 1-phosphate <=> alpha-D-Ribose 5-phosphate | cytosol | 5.4.2.7, 2.7.5.6 | NOEMGP_05600 or NOEMGP_11010 | -

Genes: NOEMGP_11010, NOEMGP_05600